Cardiolipin Biosynthesis CL(16:1(9Z)/16:1(9Z)/18:0/18:2(9Z,12Z)) (SMP0083934, PW084952)

Organism: Caenorhabditis elegans
Category: Metabolite Pathway / Metabolic

Summary
Cardiolipin (CL) is an important component of the inner mitochondrial membrane where it constitutes about 20% of the total lipid composition. It is essential for the optimal function of numerous enzymes that are involved in mitochondrial energy metabolism (Wikipedia). Cardiolipin biosynthesis occurs mainly in the mitochondria, but there also exists an alternative synthesis route for CDP-diacylglycerol that takes place in the endoplasmic reticulum. This second route may supplement this pathway. All membrane-localized enzymes are coloured dark green in the image. First, dihydroxyacetone phosphate (or glycerone phosphate) from glycolysis is used by the cytosolic enzyme glycerol-3-phosphate dehydrogenase [NAD(+)] to synthesize sn-glycerol 3-phosphate. Second, the mitochondrial outer membrane enzyme glycerol-3-phosphate acyltransferase esterifies an acyl-group to the sn-1 position of sn-glycerol 3-phosphate to form 1-acyl-sn-glycerol 3-phosphate (lysophosphatidic acid or LPA). Third, the enzyme 1-acyl-sn-glycerol-3-phosphate acyltransferase converts LPA into phosphatidic acid (PA or 1,2-diacyl-sn-glycerol 3-phosphate) by esterifying an acyl-group to the sn-2 position of the glycerol backbone. PA is then transferred to the inner mitochondrial membrane to continue cardiolipin synthesis. Fourth, magnesium-dependent phosphatidate cytidylyltransferase catalyzes the conversion of PA into CDP-diacylglycerol. Fifth, CDP-diacylglycerol--glycerol-3-phosphate 3-phosphatidyltransferase synthesizes phosphatidylglycerophosphate (PGP). Sixth, phosphatidylglycerophosphatase and protein-tyrosine phosphatase dephosphorylates PGP to form phosphatidylglycerol (PG). Last, cardiolipin synthase catalyzes the synthesis of cardiolipin by transferring a phosphatidyl group from a second CDP-diacylglycerol to PG.

Steps
1. NADH + Dihydroxyacetone phosphate + Hydrogen Ion => NAD + Glycerol 3-phosphate; catalysed by Glycerol-3-phosphate dehydrogenase [NAD(+)], cytoplasmic (gpdh-2)
2. Palmitoleyl-CoA + Glycerol 3-phosphate => Coenzyme A + LPA(16:1(9Z)/0:0); catalysed by Probable glycerol-3-phosphate acyltransferase, mitochondrial (acl-6)
3. LPA(16:1(9Z)/0:0) + Palmitoleyl-CoA => Coenzyme A + PA(16:1(9Z)/16:1(9Z)); catalysed by Putative 1-acyl-sn-glycerol-3-phosphate acyltransferase acl-1 (acl-1)
4. Transport: PA(16:1(9Z)/16:1(9Z)) [Mitochondrial Outer Membrane] => PA(16:1(9Z)/16:1(9Z)) [Mitochondrial Inner Membrane]
5. Cytidine triphosphate + PA(16:1(9Z)/16:1(9Z)) => CDP-DG(16:1(9Z)/16:1(9Z)) + Pyrophosphate; catalysed by Phosphatidate cytidylyltransferase (cdgs-1); EC 2.7.7.41
6. CDP-DG(16:1(9Z)/16:1(9Z)) + Glycerol 3-phosphate => Cytidine monophosphate + PGP(16:1(9Z)/16:1(9Z)); catalysed by CDP-diacylglycerol--glycerol-3-phosphate 3-phosphatidyltransferase (pgs-1); EC 2.7.8.5
7. PGP(16:1(9Z)/16:1(9Z)) + Water => PG(16:1(9Z)/16:1(9Z)) + Phosphate; catalysed by Uncharacterized protein (F13D11.3)
8. CDP-DG(18:0/18:2(9Z,12Z)) + PG(16:1(9Z)/16:1(9Z)) => Cytidine monophosphate + CL(16:1(9Z)/16:1(9Z)/18:0/18:2(9Z,12Z)); catalysed by Probable cardiolipin synthase (CMP-forming) (crls-1)

Linked pathways
Glycolysis via Dihydroxyacetone phosphate

Proteins
Probable glycerol-3-phosphate dehydrogenase 2 (gpdh-2, P34517); Probable cardiolipin synthase (CMP-forming) (crls-1, O01916); Uncharacterized protein (F13D11.3, Q19388); CDP-diacylglycerol--glycerol-3-phosphate 3-phosphatidyltransferase (pgs-1, Q9BL79); Phosphatidate cytidylyltransferase (cdgs-1, P53439); Putative 1-acyl-sn-glycerol-3-phosphate acyltransferase acl-1 (acl-1, Q93841); Probable glycerol-3-phosphate acyltransferase, mitochondrial (acl-6, Q22949)

Metabolites
CDP-DG(16:1(9Z)/16:1(9Z)); CDP-DG(18:0/18:2(9Z,12Z)); CL(16:1(9Z)/16:1(9Z)/18:0/18:2(9Z,12Z)); Coenzyme A; Cytidine monophosphate; Cytidine triphosphate; Dihydroxyacetone phosphate; Glycerol 3-phosphate; Hydrogen Ion; LPA(16:1(9Z)/0:0); NAD; NADH; PA(16:1(9Z)/16:1(9Z)); PG(16:1(9Z)/16:1(9Z)); PGP(16:1(9Z)/16:1(9Z)); Palmitoleyl-CoA; Phosphate; Pyrophosphate; Water

References
PMID 22409430, PMID 28978773, PMID 26121959, PMID 7906398, PMID 9851916, PMID 24449268